# beta-Lactam resistance - Lactobacillus helveticus DPC 4571
KEGG pathway lhe01501
Organism: Lactobacillus helveticus DPC 4571 (Prokaryotes > Bacteria > Bacilli > Lactobacillus)
Genes are placed on KEGG's reference pathway by orthology. The organism may not use every step.
Class: Human Diseases > Drug resistance: antimicrobial

The beta-lactam antibiotics are the most widely used group of antibiotics, which exert their effect by interfering with the structural crosslinking of peptidoglycans in bacterial cell walls. Over the past decades, a rapid increase in the number of beta-lactam-resistant clinical isolates is observed. Bacterial resistance to beta-lactam antibiotics can be achieved by any of the following strategies: producing inactivating enzymes called beta-lactamases, altering the beta-lactam targets of penicillin-binding proteins (PBPs), reducing transport of beta-lactams into the periplasmic space via changes in porins, and using the mechanisms for exclusion of beta-lactams by way of efflux pumps. Resistance may result from intrinsic properties of organisms, through gene mutations, and through plasmid- and transposon-specified genes.

Interactions and regulation (reference wiring, genes placed by orthology)
- beta-Lactam antibiotics inhibits lhv_1267 [mrcA] and lhv_1667 [pbp2A].
- beta-Lactam antibiotics indirectly activates lhv_0214 [oppA] group (lhv_0214 [oppA], lhv_0215 [oppA], lhv_0217 [oppB], lhv_0218 [oppC], lhv_0219 [oppD], lhv_0220 [oppF]).

Genes
- lhv_0214: Oligopeptide ABC transporter, substrate binding protein [K15580]
- lhv_0215: ABC-type oligopeptide transport system, periplasmic component [K15580]
- lhv_0217: Oligopeptide ABC transporter, permease protein [K15581]
- lhv_0218: Oligopeptide transport system permease protein [K15582]
- lhv_0219: Oligopeptide ABC transporter, ATP-binding protein [K15583]
- lhv_0220: ABC-type oligopeptide transport system, ATPase component [K10823]
- lhv_1267: Penicillin binding protein 1A [K05366; EC 2.4.99.28, 3.4.16.4]
- lhv_1667: Penicillin-binding protein [K12555; EC 2.4.99.28, 3.4.16.4]
